One subsystem of AGORA2 Bacteroides sp 3 2 5, a genome-scale metabolic model of Bacteroides sp 3 2 5, version 2.01: 14 reactions and 12 genes.

- ATP + 5-Phospho-alpha-D-ribose 1-diphosphate -> Diphosphate + 1-(5-Phosphoribosyl)-ATP in the cytosol. ATP phosphoribosyltransferase (EC 2.4.2.17), encoded by 457392.3.1906_1.peg. MetaNetX MNXR68424.
- H2O + 1-(5-Phosphoribosyl)-ATP -> H+ + Diphosphate + 1-(5-Phosphoribosyl)-AMP in the cytosol. phosphoribosyl-ATP pyrophosphatase (EC 3.6.1.31), encoded by 457392.3.1745_5_4.peg. MetaNetX MNXR4426.
- H2O + 1-(5-Phosphoribosyl)-AMP -> 1-(5-Phosphoribosyl)-5-[(5-phosphoribosylamino)methylideneamino]imidazole-4-carboxamide in the cytosol. phosphoribosyl-AMP cyclohydrolase (EC 3.5.4.19), encoded by 457392.3.1745_5_4.peg. MetaNetX MNXR4424.
- 1-(5-Phosphoribosyl)-5-[(5-phosphoribosylamino)methylideneamino]imidazole-4-carboxamide <-> 5-[(5-phospho-1-deoxyribulos-1-ylamino)methylideneamino]-1-(5-phosphoribosyl)imidazole-4-carboxamide in the cytosol. 1-(5-phosphoribosyl)-5-[(5-phosphoribosylamino)methylideneamino)imidazole-4-carboxamide isomerase (EC 5.3.1.16), encoded by 457392.3.1747_6.peg. MetaNetX MNXR4439.
- L-glutamine + 5-[(5-phospho-1-deoxyribulos-1-ylamino)methylideneamino]-1-(5-phosphoribosyl)imidazole-4-carboxamide -> 5-Amino-1-(5-Phospho-D-ribosyl)imidazole-4-carboxamide + D-erythro-1-(Imidazol-4-yl)glycerol 3-phosphate + L-glutamate + H+ in the cytosol. Imidazole-glycerol-3-phosphate synthase (EC 2.4.2.-), encoded by 457392.3.1748_7.peg. MetaNetX MNXR31741.
- D-erythro-1-(Imidazol-4-yl)glycerol 3-phosphate -> H2O + 3-(Imidazol-4-yl)-2-oxopropyl phosphate in the cytosol. imidazoleglycerol-phosphate dehydratase (EC 4.2.1.19), encoded by 457392.3.1903_11_8.peg. MetaNetX MNXR3090.
- 2-Oxoglutarate + L-Histidinol phosphate <-> L-glutamate + 3-(Imidazol-4-yl)-2-oxopropyl phosphate in the cytosol. Histidinol-phosphate aminotransferase (EC 2.6.1.9), encoded by 457392.3.1904_9.peg. MetaNetX MNXR31722.
- H2O + L-Histidinol phosphate -> L-Histidinol + phosphate in the cytosol. histidinol-phosphatase (EC 3.1.3.15), encoded by 457392.3.1590_11.peg or 457392.3.1903_11_8.peg. MetaNetX MNXR2969.
- H2O + L-Histidinol + 2 NAD+ -> 3 H+ + L-histidine + 2 NADH in the cytosol. histidinol dehydrogenase (EC 1.1.1.23), encoded by 457392.3.1905_15.peg. MetaNetX MNXR2968.
- L-histidine -> Ammonium + Urocanate in the cytosol. Histidase (EC 4.3.1.3), encoded by 457392.3.peg.3612. MetaNetX MNXR83116.
- H2O + Urocanate -> 4-Imidazolone-5-propanoate in the cytosol. Urocanase (EC 4.2.1.49), encoded by 457392.3.peg.3608. KEGG R02914; MetaNetX MNXR105150.
- 4-Imidazolone-5-propanoate + H2O -> N-Formimidoyl-L-glutamate + H+ in the cytosol. Imidazolonepropionase (EC 3.5.2.7), encoded by 457392.3.peg.3610. Rhea 23663; KEGG R02288; MetaNetX MNXR100896.
- L-Histidinol + NAD+ <-> H+ + L-Histidinal + NADH in the cytosol. L-histidinol:NAD+ oxidoreductase, encoded by 457392.3.peg.1905. MetaNetX MNXR58251.
- H2O + L-Histidinal + NAD+ -> 2 H+ + L-histidine + NADH in the cytosol. L-histidinal:NAD+ oxidoreductase, encoded by 457392.3.peg.1905. MetaNetX MNXR59227.

Genes: 457392.3.1906_1.peg, 457392.3.peg.3612, 457392.3.1905_15.peg, 457392.3.peg.1905, 457392.3.1590_11.peg, 457392.3.1903_11_8.peg, 457392.3.1904_9.peg, 457392.3.1748_7.peg, 457392.3.peg.3610, 457392.3.1745_5_4.peg, 457392.3.1747_6.peg, 457392.3.peg.3608

Subsystem: Histidine metabolism